EMBL GEMs Mycoplasma canadense HAZ360 1: Transport, Inner Membrane
Organism: Mycoplasma canadense HAZ360 1
30 reactions and 2 genes.
The model file names no subsystems; reactions are grouped by the subsystem or pathway that their identifiers have in BiGG, VMH, KEGG or MetaCyc, so a group may be only a fragment of its pathway.

1. 2-Acyl-sn-glycero-3-phosphatidate (n-C12:0) transporter via facilitated diffusion (periplasm) (2AGPA120tipp)
   2-dodecanoyl-sn-glycerol 3-phosphate [periplasm] => 2-dodecanoyl-sn-glycerol 3-phosphate [cytosol]

2. 2-Acyl-sn-glycero-3-phosphatidate (n-C16:1) transporter via facilitated diffusion (periplasm) (2AGPA161tipp)
   2-hexadec-9-enoyl-sn-glycerol 3-phosphate [periplasm] => 2-hexadec-9-enoyl-sn-glycerol 3-phosphate [cytosol]

3. 2-Acyl-sn-glycero-3-phosphoethanolamine (n-C12:0) transporter via facilitated diffusion (periplasm) (2AGPE120tipp)
   2-Acyl-sn-glycero-3-phosphoethanolamine (n-C12:0) [periplasm] => 2-Acyl-sn-glycero-3-phosphoethanolamine (n-C12:0) [cytosol]

4. 2-Acyl-sn-glycero-3-phosphoethanolamine (n-C14:0) transporter via facilitated diffusion (periplasm) (2AGPE140tipp)
   2-Acyl-sn-glycero-3-phosphoethanolamine (n-C14:0) [periplasm] => 2-Acyl-sn-glycero-3-phosphoethanolamine (n-C14:0) [cytosol]

5. 2-Acyl-sn-glycero-3-phosphoethanolamine (n-C14:1) transporter via facilitated diffusion (periplasm) (2AGPE141tipp)
   2-Acyl-sn-glycero-3-phosphoethanolamine (n-C14:1) [periplasm] => 2-Acyl-sn-glycero-3-phosphoethanolamine (n-C14:1) [cytosol]

6. 2-Acyl-sn-glycero-3-phosphoethanolamine (n-C16:0) transporter via facilitated diffusion (periplasm) (2AGPE160tipp)
   2-Acyl-sn-glycero-3-phosphoethanolamine (n-C16:0) [periplasm] => 2-Acyl-sn-glycero-3-phosphoethanolamine (n-C16:0) [cytosol]

7. 2-Acyl-sn-glycero-3-phosphoethanolamine (n-C16:1) transporter via facilitated diffusion (periplasm) (2AGPE161tipp)
   2-Acyl-sn-glycero-3-phosphoethanolamine (n-C16:1) [periplasm] => 2-Acyl-sn-glycero-3-phosphoethanolamine (n-C16:1) [cytosol]

8. 2-Acyl-sn-glycero-3-phosphoethanolamine (n-C18:1) transporter via facilitated diffusion (periplasm) (2AGPE181tipp)
   2-Acyl-sn-glycero-3-phosphoethanolamine (n-C18:1) [periplasm] => 2-Acyl-sn-glycero-3-phosphoethanolamine (n-C18:1) [cytosol]

9. 2-Acyl-sn-glycero-3-phosphoglycerol (n-C14:0) transporter via facilitated diffusion (periplasm) (2AGPG140tipp)
   2-Acyl-sn-glycero-3-phosphoglycerol (n-C14:0) [periplasm] => 2-Acyl-sn-glycero-3-phosphoglycerol (n-C14:0) [cytosol]

10. 2-Acyl-sn-glycero-3-phosphoglycerol (n-C16:0) transporter via facilitated diffusion (periplasm) (2AGPG160tipp)
   2-Acyl-sn-glycero-3-phosphoglycerol (n-C16:0) [periplasm] => 2-Acyl-sn-glycero-3-phosphoglycerol (n-C16:0) [cytosol]

11. Acetaldehyde reversible transport (periplasm) (ACALDtpp)
   Acetaldehyde [periplasm] <=> Acetaldehyde [cytosol]
   Genes: none (spontaneous)

12. H2O transport via diffusion (periplasm) (H2Otpp)
   H2O [periplasm] <=> H2O [cytosol]
   Genes: none (spontaneous)

13. Hydrogen transport diffusion (periplasm) (H2tpp)
   H2 [periplasm] <=> H2 [cytosol]
   Genes: none (spontaneous)

14. L-histidine transport via ABC system (periplasm) (HISabcpp), EC 3.6.3.21
   ATP [cytosol] + H2O [cytosol] + L-Histidine [periplasm] => ADP [cytosol] + H+ [cytosol] + L-Histidine [cytosol] + Phosphate [cytosol]

15. Phosphatidate transport via ABC system (n-C12:0, periplasm) (PA120abcpp)
   ATP [cytosol] + H2O [cytosol] + 1,2-didodecanoyl-sn-glycerol 3-phosphate [cytosol] => ADP [cytosol] + H+ [cytosol] + Phosphate [cytosol] + 1,2-didodecanoyl-sn-glycerol 3-phosphate [periplasm]
   Genes: WP_045433639.1 or WP_045433641.1

16. Phosphatidate transport via ABC system (n-C16:1, periplasm) (PA161abcpp)
   ATP [cytosol] + H2O [cytosol] + 1,2-dihexadec-9-enoyl-sn-glycerol 3-phosphate [cytosol] => ADP [cytosol] + H+ [cytosol] + Phosphate [cytosol] + 1,2-dihexadec-9-enoyl-sn-glycerol 3-phosphate [periplasm]
   Genes: WP_045433639.1 or WP_045433641.1

17. Phosphatidylethanolamine transport via ABC system (n-C12:0, periplasm) (PE120abcpp)
   ATP [cytosol] + H2O [cytosol] + Phosphatidylethanolamine (didodecanoyl, n-C12:0) [cytosol] => ADP [cytosol] + H+ [cytosol] + Phosphate [cytosol] + Phosphatidylethanolamine (didodecanoyl, n-C12:0) [periplasm]
   Genes: WP_045433639.1 or WP_045433641.1

18. Phosphatidylethanolamine transport via ABC system (n-C14:0, periplasm) (PE140abcpp)
   ATP [cytosol] + H2O [cytosol] + Phosphatidylethanolamine (ditetradecanoyl, n-C14:0) [cytosol] => ADP [cytosol] + H+ [cytosol] + Phosphate [cytosol] + Phosphatidylethanolamine (ditetradecanoyl, n-C14:0) [periplasm]
   Genes: WP_045433639.1 or WP_045433641.1

19. Phosphatidylethanolamine transport via ABC system (n-C14:1, periplasm) (PE141abcpp)
   ATP [cytosol] + H2O [cytosol] + Phosphatidylethanolamine (ditetradec-7-enoyl, n-C14:1) [cytosol] => ADP [cytosol] + H+ [cytosol] + Phosphate [cytosol] + Phosphatidylethanolamine (ditetradec-7-enoyl, n-C14:1) [periplasm]
   Genes: WP_045433639.1 or WP_045433641.1

20. Phosphatidylethanolamine transport via ABC system (n-C16:0, periplasm) (PE160abcpp)
   ATP [cytosol] + H2O [cytosol] + Phosphatidylethanolamine (dihexadecanoyl, n-C16:0) [cytosol] => ADP [cytosol] + H+ [cytosol] + Phosphate [cytosol] + Phosphatidylethanolamine (dihexadecanoyl, n-C16:0) [periplasm]
   Genes: WP_045433639.1 or WP_045433641.1

21. Phosphatidylethanolamine transport via ABC system (n-C16:1, periplasm) (PE161abcpp)
   ATP [cytosol] + H2O [cytosol] + Phosphatidylethanolamine (dihexadec-9enoyl, n-C16:1) [cytosol] => ADP [cytosol] + H+ [cytosol] + Phosphate [cytosol] + Phosphatidylethanolamine (dihexadec-9enoyl, n-C16:1) [periplasm]
   Genes: WP_045433639.1 or WP_045433641.1

22. Phosphatidylethanolamine transport via ABC system (n-C18:0, periplasm) (PE180abcpp)
   ATP [cytosol] + H2O [cytosol] + Phosphatidylethanolamine (dioctadecanoyl, n-C18:0) [cytosol] => ADP [cytosol] + H+ [cytosol] + Phosphate [cytosol] + Phosphatidylethanolamine (dioctadecanoyl, n-C18:0) [periplasm]
   Genes: WP_045433639.1 or WP_045433641.1

23. Phosphatidylethanolamine transport via ABC system (n-C18:1, periplasm) (PE181abcpp)
   ATP [cytosol] + H2O [cytosol] + Phosphatidylethanolamine (dioctadec-11-enoyl, n-C18:1) [cytosol] => ADP [cytosol] + H+ [cytosol] + Phosphate [cytosol] + Phosphatidylethanolamine (dioctadec-11-enoyl, n-C18:1) [periplasm]
   Genes: WP_045433639.1 or WP_045433641.1

24. Phosphatidylglycerol transport via ABC system (n-C14:0, periplasm) (PG140abcpp)
   ATP [cytosol] + H2O [cytosol] + Phosphatidylglycerol (ditetradecanoyl, n-C14:0) [cytosol] => ADP [cytosol] + H+ [cytosol] + Phosphate [cytosol] + Phosphatidylglycerol (ditetradecanoyl, n-C14:0) [periplasm]
   Genes: WP_045433639.1 or WP_045433641.1

25. Phosphatidylglycerol transport via ABC system (n-C16:0, periplasm) (PG160abcpp)
   ATP [cytosol] + H2O [cytosol] + Phosphatidylglycerol (dihexadecanoyl, n-C16:0) [cytosol] => ADP [cytosol] + H+ [cytosol] + Phosphate [cytosol] + Phosphatidylglycerol (dihexadecanoyl, n-C16:0) [periplasm]
   Genes: WP_045433639.1 or WP_045433641.1

26. Phosphatidylglycerol transport via ABC system (n-C18:1, periplasm) (PG181abcpp)
   ATP [cytosol] + H2O [cytosol] + Phosphatidylglycerol (dioctadec-11-enoyl, n-C18:1) [cytosol] => ADP [cytosol] + H+ [cytosol] + Phosphate [cytosol] + Phosphatidylglycerol (dioctadec-11-enoyl, n-C18:1) [periplasm]
   Genes: WP_045433639.1 or WP_045433641.1

27. Phosphatidylglycerophosphate transport via ABC system (n-C14:0, periplasm) (PGP140abcpp)
   ATP [cytosol] + H2O [cytosol] + Phosphatidylglycerophosphate (ditetradecanoyl, n-C14:0) [cytosol] => ADP [cytosol] + H+ [cytosol] + Phosphate [cytosol] + Phosphatidylglycerophosphate (ditetradecanoyl, n-C14:0) [periplasm]
   Genes: WP_045433639.1 or WP_045433641.1

28. Phosphatidylglycerophosphate transport via ABC system (n-C18:1, periplasm) (PGP181abcpp)
   ATP [cytosol] + H2O [cytosol] + Phosphatidylglycerophosphate (dioctadec-11-enoyl, n-C18:1) [cytosol] => ADP [cytosol] + H+ [cytosol] + Phosphate [cytosol] + Phosphatidylglycerophosphate (dioctadec-11-enoyl, n-C18:1) [periplasm]
   Genes: WP_045433639.1 or WP_045433641.1

29. L-phenylalanine reversible transport via proton symport (periplasm) (PHEt2rpp)
   H+ [periplasm] + L-Phenylalanine [periplasm] <=> H+ [cytosol] + L-Phenylalanine [cytosol]

30. L-proline transport via ABC system (periplasm) (PROabcpp)
   ATP [cytosol] + H2O [cytosol] + L-Proline [periplasm] => ADP [cytosol] + H+ [cytosol] + Phosphate [cytosol] + L-Proline [cytosol]